mcadre_results (LewisLabUCSD/iCHO3K): Glutamate metabolism
Organism: Homo sapiens
11 reactions and 13 genes.

- 2-Oxoglutarate + L-Alanine <-> L-Glutamate + Pyruvate in the cytosol. L-alanine transaminase (EC 2.6.1.2), encoded by (GPT) or (GPT2).
- ATP + L-Glutamate + Ammonium -> ADP + L-Glutamine + H+ + Phosphate in the cytosol. glutamine synthetase (EC 6.3.1.2), encoded by (GLUL) or (LGSN).
- 2 ATP + Bicarbonate + Ammonium -> 2 ADP + Carbamoyl phosphate + 2 H+ + Phosphate in the mitochondrion. carbamoyl-phosphate synthase (ammonia) (mitochondria (EC 6.3.4.16, 6.3.5.5), encoded by (CPS1) or (CPS1).
- L-Glutamine + H2O -> L-Glutamate + Ammonium in the mitochondrion. glutaminase (mitochondrial) (EC 1.4.1.13, 1.4.7.1, 3.5.1.2), encoded by (GLS) or (GLS2) or (GLS2).
- 4-Aminobutanoate + 2-Oxoglutarate <-> L-Glutamate + Succinic semialdehyde in the mitochondrion. 4-aminobutyrate transaminase, reversible (mitochondrial) (EC 2.6.1.19), encoded by (ABAT) or (ABAT).
- L-Glutamate + H2O + NAD+ <-> 2-Oxoglutarate + H+ + NADH + Ammonium in the mitochondrion. glutamate dehydrogenase (NAD) (mitochondrial), encoded by (GLUD2) or (GLUD1).
- L-Glutamate + H2O + NADP+ <-> 2-Oxoglutarate + H+ + NADPH + Ammonium in the mitochondrion. glutamate dehydrogenase (NADP), mitochondrial (EC 1.4.1.13, 1.4.1.3, 1.4.1.4), encoded by (GLUD2) or (GLUD1).
- H2O + NAD+ + Succinic semialdehyde -> 2 H+ + NADH + Succinate in the mitochondrion. succinate-semialdehyde dehydrogenase (NAD) reversible (mitochondrial) (EC 1.2.1.16, 1.2.1.24), encoded by (ALDH5A1) or (ALDH5A1).
- Oxidized glutathione + H+ + NADPH -> 2 Reduced glutathione + NADP+ in the cytosol. glutathione oxidoreductase, encoded by GSR.
- Oxidized glutathione + H+ + NADPH -> 2 Reduced glutathione + NADP+ in the mitochondrion. glutathione oxidoreductase (EC 1.8.1.7), encoded by GSR.
- 1-Pyrroline-5-carboxylate + 2 H2O + NAD+ -> L-Glutamate + H+ + NADH in the mitochondrion. 1-pyrroline-5-carboxylate dehydrogenase, mitochondrial (EC 1.2.1.88, 1.5.1.12), encoded by (ALDH4A1) or (ALDH4A1).

Genes: ABAT, GPT, GPT2, CPS1, GLUL, LGSN, GLUD2, GLUD1, GLS, GLS2, GSR, ALDH4A1, ALDH5A1